One subsystem of blankName (saracardoso/Metabolic_Models), a genome-scale metabolic model of Homo sapiens: 7 reactions and 18 genes.

1. MAR01436, EC 6.2.1.16
   acetoacetate + ATP + CoA -> acetoacetyl-CoA + AMP + PPi  (cytosol)
   Genes: AACS
   Evidence: PMID 4073493 Closed in the default model.

2. MAR01434, EC 2.3.1.9
   acetoacetyl-CoA + CoA <-> 2 acetyl-CoA  (cytosol)
   Genes: ACAT2
   Evidence: PMID 10064897, 10806397, 1121274, 11330060, 15733928, 1679347, 16927236, 17236799, 1735445, 1979337, 3194209, 6131897, 6378901, 7911016, 8241273

3. MAR03163, EC 1.3.99.3
   butyryl-CoA + FAD -> crotonyl-CoA + FADH2  (mitochondria)
   Genes: ACAD10 or ACADM or ACADS or ACAD8 or ACAD9 or ACADSB or ACAD11
   Evidence: PMID 13295225, 3597357 Closed in the default model.

4. MAR07709, EC 4.2.1.55
   (R)-3-hydroxybutanoyl-CoA <-> crotonyl-CoA + H2O  (mitochondria)
   Genes: ECHDC2

5. MAR04461, EC 1.1.1.30
   (R)-3-hydroxybutanoate + NAD+ <-> acetoacetate + H+ + NADH  (mitochondria)
   Genes: BDH1 or BDH2
   Evidence: PMID 1639787, 3355176, 3705199, 475768, 719045, 7686368, 8608144, 8679568

6. MAR04604, EC 2.3.3.10
   acetoacetyl-CoA + acetyl-CoA + H2O -> CoA + H+ + HMG-CoA  (peroxisome)
   Genes: HMGCS1
   Evidence: PMID 11087424, 11108725, 1358203, 7893153

7. MAR05351, EC 1.1.1.27
   2-hydroxybutyrate + NAD+ <-> 2-oxobutyrate + H+ + NADH  (cytosol)
   Genes: LDHB or UEVLD or LDHC or LDHAL6A or LDHAL6B

Genes: ACAT2, AACS, ACAD10, ACADM, ACADS, ACAD8, ACAD9, ACADSB, ACAD11, BDH1, BDH2, HMGCS1, LDHB, UEVLD, LDHC, LDHAL6A, LDHAL6B, ECHDC2

Subsystem: Butanoate metabolism